Burkholderia.gladioli_20_model (LanCong07/maize): Pyruvate metabolism
Organism: Burkholderia gladioli
9 reactions and 3 genes.
The model file names no subsystems; reactions are grouped by the subsystem or pathway that their identifiers have in BiGG, VMH, KEGG or MetaCyc, so a group may be only a fragment of its pathway.

- Acetate + ATP <=> Acetyl-adenylate + Diphosphate in the cytosol. AADb, no gene assigned.
- Acetyl-adenylate + CoA <=> Acetyl-CoA + AMP in the cytosol. AADa, no gene assigned.
- Acetyl-CoA + Phosphate <=> Acetyl phosphate + CoA in the cytosol. Phosphotransacetylase (EC 2.3.1.8), encoded by bin2_fa_63.
- Acetate + Succinyl-CoA <=> Acetyl-CoA + Succinate in the cytosol. Succinyl-CoA:acetate CoA transferase (EC 2.8.3.18), no gene assigned.
- Hydroxy ethyl Thiamin diphosphate + Lipoamide <=> S-Acetyldihydrolipoamide + Thiamine diphosphate in the cytosol. 2-alpha-Hydroxyethylthiamine diphosphate lipoamide, encoded by bin2_fa_10.
- Acetate + ATP + CoA => Acetyl-CoA + AMP + Diphosphate in the cytosol. Acetyl-CoA synthetase (EC 6.2.1.1), encoded by bin2_fa_38.
- L-Lactaldehyde + NAD+ <=> H+ + Methylglyoxal + NADH in the cytosol. Alcohol dehydrogenase (L-lactaldehyde) (EC 1.1.1.21, 1.1.1.6, 1.1.1.78), no gene assigned.
- Acetol cytosol + H+ + NADPH => (S)-Propane-1,2-diol + NADP+ in the cytosol. Aldose reductase (acetol), no gene assigned.
- 2 Ferricytochrome c C42H52FeN8O6S2 + L-Lactate => 2 Ferrocytochrome c C42H53FeN8O6S2 + Pyruvate in the cytosol. L LACD, no gene assigned.

Genes: bin2_fa_10, bin2_fa_38, bin2_fa_63